One subsystem of MIT1002-GEM (C-CoMP-STC/GEM-mit1002), a genome-scale metabolic model of an organism or community that the file does not name: 16 reactions and 28 genes.
The model file names no subsystems; reactions are grouped by the subsystem or pathway that their identifiers have in BiGG, VMH, KEGG or MetaCyc, so a group may be only a fragment of its pathway.

- NAD + Glycerate <=> NADH + H+ + Tartronate semialdehyde in the cytosol. (R)-Glycerate:NAD+ oxidoreductase (EC 1.1.1.60), encoded by adhP [WP_049587342.1] or eutG [WP_049586860.1].
- Hydroxypyruvate <=> Tartronate semialdehyde in the cytosol. hydroxypyruvate aldose-ketose-isomerase (EC 5.3.1.22), encoded by iolO [WP_049588908.1].
- NADP + Glycerate <=> NADPH + H+ + Tartronate semialdehyde in the cytosol. (R)-Glycerate:NADP+ oxidoreductase (EC 1.1.1.60), encoded by adhP [WP_049587342.1] or adh [WP_080986362.1] or ahr [WP_049588854.1].
- Isocitrate => Succinate + Glyoxalate in the cytosol. isocitrate glyoxylate-lyase (succinate-forming) (EC 4.1.3.1), encoded by aceA [WP_049587992.1].
- H2O + NAD + Glyoxalate <=> NADH + 2 H+ + Oxalate in the cytosol. aldehyde dehydrogenase (glyoxylate, NAD), encoded by betB [WP_014950281.1] or G_WP_049588355.1 [WP_049588355.1].
- 4-Hydroxy-2-oxoglutarate <=> Pyruvate + Glyoxalate in the cytosol. 4-hydroxy-2-oxoglutarate glyoxylate-lyase (pyruvate-forming) (EC 4.1.3.16, 4.1.3.42), encoded by algpul_eda [WP_014949849.1] or eda [WP_014979614.1] or pahERO [WP_014949660.1].
- NADP + Glycolate <=> NADPH + Glyoxalate + H+ in the cytosol. Glycolate:NADP+ oxidoreductase (EC 1.1.1.79), encoded by adhP [WP_049587342.1] or adh [WP_080986362.1] or ahr [WP_049588854.1] or glyr [WP_039227754.1] or serA [WP_049586098.1] or G_WP_049588126.1 [WP_049588126.1].
- NAD + Glycolate <=> NADH + Glyoxalate + H+ in the cytosol. Glycolate:NAD+ oxidoreductase (EC 1.1.1.26), encoded by adhP [WP_049587342.1] or eutG [WP_049586860.1] or fldH [WP_049586233.1].
- 2 H2O + O2 => 2 H2O2 in the cytosol. hydrogen-peroxide:hydrogen-peroxide oxidoreductase (EC 1.11.1.21, 1.11.1.6), encoded by cat [WP_049588336.1] or G_WP_039225577.1 [WP_039225577.1] or G_WP_152910875.1 [WP_152910875.1] or G_WP_049586869.1 [WP_049586869.1] or katG [WP_014977393.1].
- H2O + 10-Formyltetrahydrofolate => Formate + H+ + Tetrahydrofolate in the cytosol. 10-Formyltetrahydrofolate amidohydrolase (EC 3.5.1.10), encoded by purU [WP_049588561.1] and G_WP_049588563.1 [WP_049588563.1].
- NAD + Formate => NADH + CO2 in the cytosol. Formate:NAD+ oxidoreductase (EC 1.17.1.9, 1.2.1.2), encoded by G_WP_049589098.1 [WP_049589098.1].
- 2 L-Glutamate + Oxidizedferredoxin <=> 2-Oxoglutarate + L-Glutamine + 2 H+ + Reducedferredoxin in the cytosol. L-Glutamate:ferredoxin oxidoreductase (transaminating) (EC 1.4.7.1), encoded by G_WP_049588207.1 [WP_049588207.1].
- H2O + 2-Phosphoglycolate => Phosphate + Glycolate in the cytosol. 2-Phosphoglycolate phosphohydrolase (EC 3.1.3.18), encoded by G_WP_049588870.1 [WP_049588870.1] or G_WP_049588741.1 [WP_049588741.1].
- O2 + Glycolate => H2O2 + Glyoxalate in the cytosol. Glycolate:oxygen 2-oxidoreductase (EC 1.1.3.15), encoded by G_WP_039227034.1 [WP_039227034.1].
- H2O + NAD + Glycolaldehyde <=> NADH + 2 H+ + Glycolate in the cytosol. glycolaldehyde:NAD+ oxidoreductase (EC 1.2.1.21), encoded by betB [WP_014950281.1] or G_WP_049588355.1 [WP_049588355.1] or GAADDH [WP_049588591.1].
- Glycolaldehyde + NADH + H+ <=> 1,2-Ethanediol + NAD in the cytosol. 1,2-Ethanediol:NAD+ oxidoreductase (EC 1.1.1.77, 1.1.1.1), encoded by adhP [WP_049587342.1] or eutG [WP_049586860.1].

Subsystem: Glyoxylate and dicarboxylate metabolism